AGORA2 Enterococcus faecalis ERV103: Glycerophospholipid metabolism (part 2 of 2)
Organism: Enterococcus faecalis ERV103
175 reactions and 60 genes.

reaction | equation | compartment | EC | gene rule | PMID
isotetradecanoyl-glycerol-3-phosphate O-acyltransferase | Glycerol 3-phosphate + H+ + fa1coa,Iso-C14:0 CoA Isotetradecanoyl-CoA -> 1-isotetradecanoyl-sn-glycerol 3-phosphate (12-methyl-tridecanoyl, iso-C14) + CoA | cytosol | 2.3.1.15 | WP_002382346.1 or (HMPREF1328_RS10180 and HMPREF1328_RS06970) | -
isotetradecanoyl-1-acylglycerol-3-phosphate O-acyltransferase | 1-isotetradecanoyl-sn-glycerol 3-phosphate (12-methyl-tridecanoyl, iso-C14) + fa1coa,Iso-C14:0 CoA Isotetradecanoyl-CoA -> CoA + H+ + 1,2-diisotetradecanoyl-sn-glycerol 3-phosphate (12-methyl-tridecanoyl, iso-C14) | cytosol | 2.3.1.51 | HMPREF1328_RS12125 or WP_002367188.1 | -
isotetradecanoyl-phosphatidate cytidylyltransferase | CTP + H+ + 1,2-diisotetradecanoyl-sn-glycerol 3-phosphate (12-methyl-tridecanoyl, iso-C14) -> CDP-1,2-diisotetradecanoylglycerol (12-methyl-tridecanoyl, iso-C14) + Diphosphate | cytosol | 2.7.7.41 | HMPREF1328_RS04385 or WP_002359680.1 | -
isotetradecanoyl-CDPdiacylglycerolsn-glycerol-3-phosphate 3-phosphatidyltransferase | CDP-1,2-diisotetradecanoylglycerol (12-methyl-tridecanoyl, iso-C14) + Glycerol 3-phosphate -> CMP + H+ + Phosphatidylglycerophosphate (12-methyltridecanoyl, iso-C14) | cytosol | 2.7.8.5 | WP_002365382.1 or HMPREF1328_RS10360 | -
isotetradecanoyl-Phosphatidylglycerophosphate phosphohydrolase | H2O + Phosphatidylglycerophosphate (12-methyltridecanoyl, iso-C14) -> Phosphatidylglycerol (12-methyltridecanoyl, iso-C14) + phosphate | cytosol | 3.1.3.27 | WP_010710809.1 | -
isopentadecanoyl-glycerol-3-phosphate O-acyltransferase | Glycerol 3-phosphate + H+ + fa3coa,Iso-C15:0 CoA Isopentadecanoyl-CoA -> 1-isopentadecanoyl-sn-glycerol 3-phosphate (13-methyl-tetradecanoyl, iso-C15) + CoA | cytosol | 2.3.1.15 | WP_002382346.1 or (HMPREF1328_RS06970 and HMPREF1328_RS10180) | -
isopentadecanoyl-1-acylglycerol-3-phosphate O-acyltransferase | 1-isopentadecanoyl-sn-glycerol 3-phosphate (13-methyl-tetradecanoyl, iso-C15) + fa3coa,Iso-C15:0 CoA Isopentadecanoyl-CoA -> CoA + H+ + 1,2-diisopentadecanoyl-sn-glycerol 3-phosphate (13-methyl-tetradecanoyl, iso-C15) | cytosol | 2.3.1.51 | WP_002367188.1 or HMPREF1328_RS12125 | -
isopentadecanoyl-phosphatidate cytidylyltransferase | CTP + H+ + 1,2-diisopentadecanoyl-sn-glycerol 3-phosphate (13-methyl-tetradecanoyl, iso-C15) -> CDP-1,2-diisopentadecanoylglycerol (13-methyl-tetradecanoyl, iso-C15) + Diphosphate | cytosol | 2.7.7.41 | HMPREF1328_RS04385 or WP_002359680.1 | -
isopentadecanoyl-CDPdiacylglycerolsn-glycerol-3-phosphate 3-phosphatidyltransferase | CDP-1,2-diisopentadecanoylglycerol (13-methyl-tetradecanoyl, iso-C15) + Glycerol 3-phosphate -> CMP + H+ + Phosphatidylglycerophosphate (13-methyltetradecanoyl, iso-C15) | cytosol | 2.7.8.5 | HMPREF1328_RS10360 or WP_002365382.1 | -
isopentadecanoyl-Phosphatidylglycerophosphate phosphohydrolase | H2O + Phosphatidylglycerophosphate (13-methyltetradecanoyl, iso-C15) -> Phosphatidylglycerol (13-methyltetradecanoyl, iso-C15) + phosphate | cytosol | 3.1.3.27 | WP_010710809.1 | -
isohexadecanoyl-glycerol-3-phosphate O-acyltransferase | Glycerol 3-phosphate + H+ + fa6coa,Iso-C16:0 CoA Isohexadecanoyl-CoA -> 1-isohexadecanoyl-sn-glycerol 3-phosphate (14-methyl-pentadecanoyl, iso-C16) + CoA | cytosol | 2.3.1.15 | WP_002382346.1 or (HMPREF1328_RS06970 and HMPREF1328_RS10180) | -
isohexadecanoyl-1-acylglycerol-3-phosphate O-acyltransferase | 1-isohexadecanoyl-sn-glycerol 3-phosphate (14-methyl-pentadecanoyl, iso-C16) + fa6coa,Iso-C16:0 CoA Isohexadecanoyl-CoA -> CoA + H+ + 1,2-diisohexadecanoyl-sn-glycerol 3-phosphate (14-methyl-pentadecanoyl, iso-C16) | cytosol | 2.3.1.51 | WP_002367188.1 or HMPREF1328_RS12125 | -
isohexadecanoyl-phosphatidate cytidylyltransferase | CTP + H+ + 1,2-diisohexadecanoyl-sn-glycerol 3-phosphate (14-methyl-pentadecanoyl, iso-C16) -> CDP-1,2-diisohexadecanoylglycerol (14-methyl-pentadecanoyl, iso-C16) + Diphosphate | cytosol | 2.7.7.41 | WP_002359680.1 or HMPREF1328_RS04385 | -
isohexadecanoyl-CDPdiacylglycerolsn-glycerol-3-phosphate 3-phosphatidyltransferase | CDP-1,2-diisohexadecanoylglycerol (14-methyl-pentadecanoyl, iso-C16) + Glycerol 3-phosphate -> CMP + H+ + Phosphatidylglycerophosphate (14-methylpentadecanoyl, iso-C16) | cytosol | 2.7.8.5 | HMPREF1328_RS10360 or WP_002365382.1 | -
isohexadecanoyl-Phosphatidylglycerophosphate phosphohydrolase | H2O + Phosphatidylglycerophosphate (14-methylpentadecanoyl, iso-C16) -> Phosphatidylglycerol (14-methylpentadecanoyl, iso-C16) + phosphate | cytosol | 3.1.3.27 | WP_010710809.1 | -
isoheptadecanoyl-glycerol-3-phosphate O-acyltransferase | Glycerol 3-phosphate + fa11coa, Iso-C17:0 CoA Isoheptadecanoyl-CoA -> 1-isoheptadecanoyl-sn-glycerol 3-phosphate (15-methyl-hexadecanoyl, iso-C17) + CoA | cytosol | 2.3.1.15 | WP_002382346.1 or (HMPREF1328_RS10180 and HMPREF1328_RS06970) | -
isoheptadecanoyl-1-acylglycerol-3-phosphate O-acyltransferase | 1-isoheptadecanoyl-sn-glycerol 3-phosphate (15-methyl-hexadecanoyl, iso-C17) + fa11coa, Iso-C17:0 CoA Isoheptadecanoyl-CoA -> CoA + 1,2-diisoheptadecanoyl-sn-glycerol 3-phosphate (15-methyl-hexadecanoyl, iso-C17) | cytosol | 2.3.1.51 | WP_002367188.1 or HMPREF1328_RS12125 | -
isoheptadecanoyl-phosphatidate cytidylyltransferase | CTP + H+ + 1,2-diisoheptadecanoyl-sn-glycerol 3-phosphate (15-methyl-hexadecanoyl, iso-C17) -> CDP-1,2-diisoheptadecanoylglycerol (15-methyl-hexadecanoyl, iso-C17) + Diphosphate | cytosol | 2.7.7.41 | WP_002359680.1 or HMPREF1328_RS04385 | -
isoheptadecanoyl-CDPdiacylglycerolsn-glycerol-3-phosphate 3-phosphatidyltransferase | CDP-1,2-diisoheptadecanoylglycerol (15-methyl-hexadecanoyl, iso-C17) + Glycerol 3-phosphate -> CMP + H+ + Phosphatidylglycerophosphate (15-methyl-hexadecanoyl, iso-C17) | cytosol | 2.7.8.5 | HMPREF1328_RS10360 or WP_002365382.1 | -
isoheptadecanoyl-Phosphatidylglycerophosphate phosphohydrolase | H2O + Phosphatidylglycerophosphate (15-methyl-hexadecanoyl, iso-C17) -> Phosphatidylglycerol (15-methyl-hexadecanoyl, iso-C17) + phosphate | cytosol | 3.1.3.27 | WP_010710809.1 | -
isoheptadecanoyl-CDPdiacylglycerol-serine O-phosphatidyltransferase | CDP-1,2-diisoheptadecanoylglycerol (15-methyl-hexadecanoyl, iso-C17) + L-serine -> CMP + H+ + Phosphatidylserine (15-methyl-hexadecanoyl, iso-C17) | cytosol | 2.7.8.8 | - | -
isoheptadecanoyl-phosphatidylserine decarboxylase | H+ + Phosphatidylserine (15-methyl-hexadecanoyl, iso-C17) -> CO2 + Phosphatidylethanolamine (15-methyl-hexadecanoyl, iso-C17) | cytosol | 4.1.1.65 | - | -
isoheptadecanoyl-phosphatidic acid phosphatase | H2O + 1,2-diisoheptadecanoyl-sn-glycerol 3-phosphate (15-methyl-hexadecanoyl, iso-C17) -> 1,2-Diisoheptadecanoyl-sn-glycerol + phosphate | cytosol | 3.1.3.4 | - | -
isoheptadecanoyl-Diacylglycerol kinase | 1,2-Diisoheptadecanoyl-sn-glycerol + ATP -> ADP + H+ + 1,2-diisoheptadecanoyl-sn-glycerol 3-phosphate (15-methyl-hexadecanoyl, iso-C17) | cytosol | 2.7.1.107 | WP_002383476.1 or WP_002383001.1 or WP_002356498.1 or HMPREF1328_RS04790 | -
glycerol-3-phosphate cytidylyltransferase | CTP + Glycerol 3-phosphate + H+ -> CDPglycerol + Diphosphate | cytosol | 2.7.7.39 | HMPREF1328_RS15470 or WP_010715108.1 | -
Glycerol-3-Phosphate Dehydrogenase (NAD) | Glycerol 3-phosphate + NAD+ <-> Dihydroxyacetone phosphate + H+ + NADH | cytosol | 1.1.1.94 | HMPREF1328_RS06470 or HMPREF1328_RS06470 | -
Alkaline Phosphatase | Dihydroxyacetone phosphate + H2O -> glycerone + phosphate | cytosol | 3.1.3.1 | HMPREF1328_RS04160 or WP_002361977.1 or WP_010715449.1 | -
glycerol-3-phosphate dehydrogenase (NADP) | Glycerol 3-phosphate + NADP+ -> Dihydroxyacetone phosphate + H+ + NADPH | cytosol | 1.1.1.94 | HMPREF1328_RS06470 or HMPREF1328_RS06470 | -
glycerol 3 phosphate oxidase | Glycerol 3-phosphate + O2 -> Dihydroxyacetone phosphate + Hydrogen peroxide | cytosol | 1.1.3.21 | HMPREF1328_RS15000 or WP_002379559.1 | -
Glycerophosphodiester glycerophosphohydrolase | Glycerophosphodiester + H2O <-> Glycerol 3-phosphate + H+ + alcohol | cytosol | - | WP_002382728.1 | -
CTP:D-fructose-6-phosphate 1-phosphotransferase | CTP + D-Fructose 6-phosphate <-> CDP + D-Fructose 1,6-bisphosphate + H+ | cytosol | - | HMPREF1328_RS09240 | -
diacylglycerol kinase (n-C12:0) | 1,2-Diacyl-sn-glycerol (didodecanoyl, n-C12:0) + ATP -> ADP + H+ + 1,2-didodecanoyl-sn-glycerol 3-phosphate | cytosol | 2.7.1.107 | WP_002383476.1 or HMPREF1328_RS04790 or WP_002356498.1 or WP_002383001.1 | -
diacylglycerol kinase (n-C14:0) | 1,2-Diacyl-sn-glycerol (ditetradecanoyl, n-C14:0) + ATP -> ADP + H+ + 1,2-ditetradecanoyl-sn-glycerol 3-phosphate | cytosol | 2.7.1.107 | WP_002383001.1 or WP_002356498.1 or HMPREF1328_RS04790 or WP_002383476.1 | -
diacylglycerol kinase (n-C14:1) | 1,2-Diacyl-sn-glycerol (ditetradec-7-enoyl, n-C14:1) + ATP -> ADP + H+ + 1,2-ditetradec-7-enoyl-sn-glycerol 3-phosphate | cytosol | 2.7.1.107 | WP_002383476.1 or WP_002356498.1 or HMPREF1328_RS04790 or WP_002383001.1 | -
diacylglycerol kinase (n-C16:0) | 1,2-Diacyl-sn-glycerol (dihexadecanoyl, n-C16:0) + ATP -> ADP + H+ + 1,2-dihexadecanoyl-sn-glycerol 3-phosphate | cytosol | 2.7.1.107 | HMPREF1328_RS04790 or WP_002356498.1 or WP_002383001.1 or WP_002383476.1 | -
diacylglycerol kinase (n-C16:1) | 1,2-Diacyl-sn-glycerol (dihexadec-9-enoyl, n-C16:1) + ATP -> ADP + H+ + 1,2-dihexadec-9-enoyl-sn-glycerol 3-phosphate | cytosol | 2.7.1.107 | WP_002356498.1 or HMPREF1328_RS04790 or WP_002383001.1 or WP_002383476.1 | -
diacylglycerol kinase (n-C18:1) | 1,2-Diacyl-sn-glycerol (dioctadec-11-enoyl, n-C18:1) + ATP -> ADP + H+ + 1,2-dioctadec-11-enoyl-sn-glycerol 3-phosphate | cytosol | 2.7.1.107 | WP_002356498.1 or WP_002383001.1 or HMPREF1328_RS04790 or WP_002383476.1 | -
Ethanolamine-Phosphate Cytidylyltransferase | (2-Aminoethyl)phosphonate + CTP + H+ -> CMP-2-aminoethylphosphonate + Diphosphate | cytosol | 2.7.7.14 | HMPREF1328_RS13315 | -
Glycerol 1,2-cyclic phosphate 2-glycerophosphohydrolase | Glycerol 1,2-cyclic phosphate + H2O <-> DL-Glyceryl 1-phosphate | cytosol | - | WP_002382728.1 | -
Glycerophosphodiester Phosphodiesterase (Glycerophosphocholine) | sn-Glycero-3-phosphocholine + H2O -> Choline + Glycerol 3-phosphate + H+ | cytosol | 3.1.4.2, 3.1.4.46 | (WP_002383030.1 or HMPREF1328_RS13775 or HMPREF1328_RS14435 or WP_002369211.1 or WP_002379601.1 or HMPREF1328_RS04555 or HMPREF1328_RS17635) or WP_002382728.1 | -
Choline dehydrogenase (NADP) | Choline + NADP+ <-> betaine aldehyde + H+ + NADPH | cytosol | - | WP_002359028.1 or HMPREF1328_RS05275 or HMPREF1328_RS07000 or WP_002382342.1 or HMPREF1328_RS06105 | -
Choline Kinase | ATP + Choline -> ADP + choline phosphate(1-) + H+ | cytosol | 2.7.1.32 | HMPREF1328_RS05295 or WP_002383342.1 | -
anteisopentadecanoyl-Diacylglycerol kinase | 1,2-Dianteisopentadecanoyl-sn-glycerol + ATP -> ADP + H+ + 1,2-dianteisopentadecanoyl-sn-glycerol 3-phosphate (12-methyl-tetradecanoyl, anteiso-C15) | cytosol | 2.7.1.107 | HMPREF1328_RS04790 or WP_002356498.1 or WP_002383001.1 or WP_002383476.1 | -
isohexadecanoyl-Diacylglycerol kinase | 1,2-Diisohexadecanoyl-sn-glycerol + ATP -> ADP + H+ + 1,2-diisohexadecanoyl-sn-glycerol 3-phosphate (14-methyl-pentadecanoyl, iso-C16) | cytosol | 2.7.1.107 | WP_002383476.1 or WP_002356498.1 or HMPREF1328_RS04790 or WP_002383001.1 | -
isopentadecanoyl-Diacylglycerol kinase | 1,2-Diisopentadecanoyl-sn-glycerol + ATP -> ADP + H+ + 1,2-diisopentadecanoyl-sn-glycerol 3-phosphate (13-methyl-tetradecanoyl, iso-C15) | cytosol | 2.7.1.107 | WP_002383476.1 or WP_002356498.1 or WP_002383001.1 or HMPREF1328_RS04790 | -
isotetradecanoyl-Diacylglycerol kinase | 1,2-Diisotetradecanoyl-sn-glycerol + ATP -> ADP + H+ + 1,2-diisotetradecanoyl-sn-glycerol 3-phosphate (12-methyl-tridecanoyl, iso-C14) | cytosol | 2.7.1.107 | WP_002356498.1 or WP_002383001.1 or HMPREF1328_RS04790 or WP_002383476.1 | -
Lysolecithin 2,3-acylmutase | 2-Acyl-Sn-Glycero-3-Phosphocholine <-> lysophosphatidylcholine | cytosol | - | HMPREF1328_RS04730 or HMPREF1328_RS08910 or WP_002356936.1 or HMPREF1328_RS14475 | -
Lysophospholipase L1 (2-acylglycerophosphoethanolamine, n-C12:0) | 1-Acyl-sn-glycero-3-phosphoethanolamine (n-C12:0) + H2O -> laurate + sn-Glycero-3-phosphoethanolamine + H+ | cytosol | 3.1.1.5 | HMPREF1328_RS16780 | -
Glycerophosphodiester phosphodiesterase (Glycerophosphoethanolamine) | sn-Glycero-3-phosphoethanolamine + H2O -> Ethanolamine + Glycerol 3-phosphate + H+ | cytosol | 3.1.4.46 | (HMPREF1328_RS13775 or WP_002383030.1 or WP_002369211.1 or WP_002379601.1 or HMPREF1328_RS14435 or HMPREF1328_RS04555 or HMPREF1328_RS17635) or WP_002382728.1 | -
Lysophospholipase L1 (2-acylglycerophosphoethanolamine, n-C14:0) | 1-Acyl-sn-glycero-3-phosphoethanolamine (n-C14:0) + H2O -> sn-Glycero-3-phosphoethanolamine + H+ + tetradecanoate (n-C14:0) | cytosol | 3.1.1.5 | HMPREF1328_RS16780 | -
Lysophospholipase L1 (2-acylglycerophosphoethanolamine, n-C14:1) | 1-Acyl-sn-glycero-3-phosphoethanolamine (n-C14:1) + H2O -> sn-Glycero-3-phosphoethanolamine + H+ + tetradecenoate (n-C14:1) | cytosol | 3.1.1.5 | HMPREF1328_RS16780 | -
Lysophospholipase L1 (2-acylglycerophosphoethanolamine, n-C16:0) | 1-Acyl-sn-glycero-3-phosphoethanolamine (n-C16:0) + H2O -> sn-Glycero-3-phosphoethanolamine + H+ + Hexadecanoate (n-C16:0) | cytosol | 3.1.1.5 | HMPREF1328_RS16780 | -
Lysophospholipase L1 (2-acylglycerophosphoethanolamine, n-C16:1) | 1-Acyl-sn-glycero-3-phosphoethanolamine (n-C16:1) + H2O -> sn-Glycero-3-phosphoethanolamine + H+ + Hexadecenoate (n-C16:1) | cytosol | 3.1.1.5 | HMPREF1328_RS16780 | -
Lysophospholipase L1 (2-acylglycerophosphoethanolamine, n-C18:0) | 1-Acyl-sn-glycero-3-phosphoethanolamine (n-C18:0) + H2O -> sn-Glycero-3-phosphoethanolamine + H+ + octadecanoate (n-C18:0) | cytosol | 3.1.1.5 | HMPREF1328_RS16780 | -
Lysophospholipase L1 (2-acylglycerophosphoethanolamine, n-C18:1) | 1-Acyl-sn-glycero-3-phosphoethanolamine (n-C18:1) + H2O -> sn-Glycero-3-phosphoethanolamine + H+ + octadecenoate (n-C18:1) | cytosol | 3.1.1.5 | HMPREF1328_RS16780 | -
Lysophospholipase L1 (2-acylglycerophosphoglycerol, n-C12:0) | 1-Acyl-sn-glycero-3-phosphoglycerol (n-C12:0) + H2O -> laurate + Glycerophosphoglycerol + H+ | cytosol | 3.1.1.5 | HMPREF1328_RS16780 | -
Glycerophosphodiester phosphodiesterase (Glycerophosphoglycerol) | Glycerophosphoglycerol + H2O -> Glycerol 3-phosphate + Glycerol + H+ | cytosol | 3.1.4.46 | WP_002379601.1 or WP_002369211.1 or HMPREF1328_RS14435 or HMPREF1328_RS17635 or HMPREF1328_RS04555 or HMPREF1328_RS13775 or WP_002383030.1 | -
Lysophospholipase L1 (2-acylglycerophosphoglycerol, n-C14:0) | 1-Acyl-sn-glycero-3-phosphoglycerol (n-C14:0) + H2O -> Glycerophosphoglycerol + H+ + tetradecanoate (n-C14:0) | cytosol | 3.1.1.5 | HMPREF1328_RS16780 | -
Lysophospholipase L1 (2-acylglycerophosphoglycerol, n-C14:1) | 1-Acyl-sn-glycero-3-phosphoglycerol (n-C14:1) + H2O -> Glycerophosphoglycerol + H+ + tetradecenoate (n-C14:1) | cytosol | 3.1.1.5 | HMPREF1328_RS16780 | -
Lysophospholipase L1 (2-acylglycerophosphoglycerol, n-C16:0) | 1-Acyl-sn-glycero-3-phosphoglycerol (n-C16:0) + H2O -> Glycerophosphoglycerol + H+ + Hexadecanoate (n-C16:0) | cytosol | 3.1.1.5 | HMPREF1328_RS16780 | -
Lysophospholipase L1 (2-acylglycerophosphoglycerol, n-C16:1) | 1-Acyl-sn-glycero-3-phosphoglycerol (n-C16:1) + H2O -> Glycerophosphoglycerol + H+ + Hexadecenoate (n-C16:1) | cytosol | 3.1.1.5 | HMPREF1328_RS16780 | -
Lysophospholipase L1 (2-acylglycerophosphoglycerol, n-C18:0) | 1-Acyl-sn-glycero-3-phosphoglycerol (n-C18:0) + H2O -> Glycerophosphoglycerol + H+ + octadecanoate (n-C18:0) | cytosol | 3.1.1.5 | HMPREF1328_RS16780 | -
Lysophospholipase L1 (2-acylglycerophosphoglycerol, n-C18:1) | 1-Acyl-sn-glycero-3-phosphoglycerol (n-C18:1) + H2O -> Glycerophosphoglycerol + H+ + octadecenoate (n-C18:1) | cytosol | 3.1.1.5 | HMPREF1328_RS16780 | -
Lysophospholipase L2 (2-acylglycerophosphotidate, n-C12:0) | 2-dodecanoyl-sn-glycerol 3-phosphate + H2O -> laurate + Glycerol 3-phosphate + 2 H+ | cytosol | 3.1.1.5 | HMPREF1328_RS16780 | -
Lysophospholipase L2 (2-acylglycerophosphotidate, n-C14:0) | 2-tetradecanoyl-sn-glycerol 3-phosphate + H2O -> Glycerol 3-phosphate + 2 H+ + tetradecanoate (n-C14:0) | cytosol | 3.1.1.5 | HMPREF1328_RS16780 | -
Lysophospholipase L2 (2-acylglycerophosphotidate, n-C14:1) | 2-tetradec-7-enoyl-sn-glycerol 3-phosphate + H2O -> Glycerol 3-phosphate + 2 H+ + tetradecenoate (n-C14:1) | cytosol | 3.1.1.5 | HMPREF1328_RS16780 | -
Lysophospholipase L2 (2-acylglycerophosphotidate, n-C16:0) | 2-hexadecanoyl-sn-glycerol 3-phosphate + H2O -> Glycerol 3-phosphate + 2 H+ + Hexadecanoate (n-C16:0) | cytosol | 3.1.1.5 | HMPREF1328_RS16780 | -
Lysophospholipase L2 (2-acylglycerophosphotidate, n-C16:1) | 2-hexadec-9-enoyl-sn-glycerol 3-phosphate + H2O -> Glycerol 3-phosphate + 2 H+ + Hexadecenoate (n-C16:1) | cytosol | 3.1.1.5 | HMPREF1328_RS16780 | -
Lysophospholipase L2 (2-acylglycerophosphotidate, n-C18:0) | 2-octadecanoyl-sn-glycerol 3-phosphate + H2O -> Glycerol 3-phosphate + 2 H+ + octadecanoate (n-C18:0) | cytosol | 3.1.1.5 | HMPREF1328_RS16780 | -
Lysophospholipase L2 (2-acylglycerophosphotidate, n-C18:1) | 2-octadec-11-enoyl-sn-glycerol 3-phosphate + H2O -> Glycerol 3-phosphate + 2 H+ + octadecenoate (n-C18:1) | cytosol | 3.1.1.5 | HMPREF1328_RS16780 | -
Lysophospholipase L2 (2-acylglycerophosphoethanolamine, n-C12:0) | 2-Acyl-sn-glycero-3-phosphoethanolamine (n-C12:0) + H2O -> laurate + sn-Glycero-3-phosphoethanolamine + H+ | cytosol | 3.1.1.5 | HMPREF1328_RS16780 | -
Lysophospholipase L2 (2-acylglycerophosphoethanolamine, n-C14:0) | 2-Acyl-sn-glycero-3-phosphoethanolamine (n-C14:0) + H2O -> sn-Glycero-3-phosphoethanolamine + H+ + tetradecanoate (n-C14:0) | cytosol | 3.1.1.5 | HMPREF1328_RS16780 | -
Lysophospholipase L2 (2-acylglycerophosphoethanolamine, n-C14:1) | 2-Acyl-sn-glycero-3-phosphoethanolamine (n-C14:1) + H2O -> sn-Glycero-3-phosphoethanolamine + H+ + tetradecenoate (n-C14:1) | cytosol | 3.1.1.5 | HMPREF1328_RS16780 | -
Lysophospholipase L2 (2-acylglycerophosphoethanolamine, n-C16:0) | 2-Acyl-sn-glycero-3-phosphoethanolamine (n-C16:0) + H2O -> sn-Glycero-3-phosphoethanolamine + H+ + Hexadecanoate (n-C16:0) | cytosol | 3.1.1.5 | HMPREF1328_RS16780 | -
Lysophospholipase L2 (2-acylglycerophosphoethanolamine, n-C16:1) | 2-Acyl-sn-glycero-3-phosphoethanolamine (n-C16:1) + H2O -> sn-Glycero-3-phosphoethanolamine + H+ + Hexadecenoate (n-C16:1) | cytosol | 3.1.1.5 | HMPREF1328_RS16780 | -
Lysophospholipase L2 (2-acylglycerophosphoethanolamine, n-C18:0) | 2-Acyl-sn-glycero-3-phosphoethanolamine (n-C18:0) + H2O -> sn-Glycero-3-phosphoethanolamine + H+ + octadecanoate (n-C18:0) | cytosol | 3.1.1.5 | HMPREF1328_RS16780 | -
Lysophospholipase L2 (2-acylglycerophosphoethanolamine, n-C18:1) | 2-Acyl-sn-glycero-3-phosphoethanolamine (n-C18:1) + H2O -> sn-Glycero-3-phosphoethanolamine + H+ + octadecenoate (n-C18:1) | cytosol | 3.1.1.5 | HMPREF1328_RS16780 | -
Lysophospholipase L2 (2-acylglycerophosphoglycerol, n-C12:0) | 2-Acyl-sn-glycero-3-phosphoglycerol (n-C12:0) + H2O -> laurate + Glycerophosphoglycerol + H+ | cytosol | 3.1.1.5 | HMPREF1328_RS16780 | -
Lysophospholipase L2 (2-acylglycerophosphoglycerol, n-C14:0) | 2-Acyl-sn-glycero-3-phosphoglycerol (n-C14:0) + H2O -> Glycerophosphoglycerol + H+ + tetradecanoate (n-C14:0) | cytosol | 3.1.1.5 | HMPREF1328_RS16780 | -
Lysophospholipase L2 (2-acylglycerophosphoglycerol, n-C14:1) | 2-Acyl-sn-glycero-3-phosphoglycerol (n-C14:1) + H2O -> Glycerophosphoglycerol + H+ + tetradecenoate (n-C14:1) | cytosol | 3.1.1.5 | HMPREF1328_RS16780 | -
Lysophospholipase L2 (2-acylglycerophosphoglycerol, n-C16:0) | 2-Acyl-sn-glycero-3-phosphoglycerol (n-C16:0) + H2O -> Glycerophosphoglycerol + H+ + Hexadecanoate (n-C16:0) | cytosol | 3.1.1.5 | HMPREF1328_RS16780 | -
Lysophospholipase L2 (2-acylglycerophosphoglycerol, n-C16:1) | 2-Acyl-sn-glycero-3-phosphoglycerol (n-C16:1) + H2O -> Glycerophosphoglycerol + H+ + Hexadecenoate (n-C16:1) | cytosol | 3.1.1.5 | HMPREF1328_RS16780 | -
Lysophospholipase L2 (2-acylglycerophosphoglycerol, n-C18:0) | 2-Acyl-sn-glycero-3-phosphoglycerol (n-C18:0) + H2O -> Glycerophosphoglycerol + H+ + octadecanoate (n-C18:0) | cytosol | 3.1.1.5 | HMPREF1328_RS16780 | -
Lysophospholipase L2 (2-acylglycerophosphoglycerol, n-C18:1) | 2-Acyl-sn-glycero-3-phosphoglycerol (n-C18:1) + H2O -> Glycerophosphoglycerol + H+ + octadecenoate (n-C18:1) | cytosol | 3.1.1.5 | HMPREF1328_RS16780 | -
CTP:N-methylethanolamine-phosphate cytidylyltransferase | N-methylethanolaminium phosphate(1-) + CTP + H+ <-> CDP-N-methylethanolamine + Diphosphate | cytosol | - | HMPREF1328_RS14390 or WP_002380521.1 or WP_002379609.1 | -
Phosphoethanolamine Cytidyltransferase | CTP + O-phosphonatoethanaminium(1-) + H+ -> CDP-ethanolamine(1-) + Diphosphate | cytosol | 2.7.7.14 | HMPREF1328_RS13315 | -
Alkyl Acylglycerol Phosphoethanolamine Transferase | 1-alkyl 2-acylglycerol + CDP-ethanolamine(1-) + H+ -> 1-alkyl 2-acylglycerol 3-phosphoethanolamine + CMP + H2O | cytosol | - | HMPREF1328_RS18565 or WP_002368238.1 | -